FNED7-bin-9_model_KBase_model (celawson87/reverseEcology): beta-Alanine metabolism
Organism: an organism or community that the file does not name
5 reactions and 7 genes.
The model file names no subsystems; reactions are grouped by the subsystem or pathway that their identifiers have in BiGG, VMH, KEGG or MetaCyc, so a group may be only a fragment of its pathway.

1. 3 Oxopropanoate NAD oxidoreductase decarboxylating CoA acetylating (rxn00501_c0), EC 1.2.1.18, 1.2.1.27
   NAD + CoA + 3-Oxopropanoate <-> NADH + CO2 + Acetyl-CoA  (cytosol_0)
   Genes: FNED7-bin-9.genome.CDS.1825

2. 3-Hydroxypropionyl-CoA hydro-lyase (rxn02181_c0), EC 4.2.1.116, 4.2.1.17
   3-Hydroxypropanoyl-CoA <-> H2O + Acrylyl-CoA  (cytosol_0)
   Genes: FNED7-bin-9.genome.CDS.1456 or FNED7-bin-9.genome.CDS.2276

3. beta alanyl CoA ammonia lyase acryloyl CoA forming (rxn02182_c0), EC 4.3.1.6
   beta-Alanyl-CoA <-> NH3 + Acrylyl-CoA  (cytosol_0)
   Genes: FNED7-bin-9.genome.CDS.2220

4. 3 aminopropanal NAD oxidoreductase (rxn00653_c0), EC 1.2.1.-, 1.2.1.19, 1.2.1.3
   NADH + 2 H+ + beta-Alanine <-> H2O + NAD + 3-Aminopropanal  (cytosol_0)
   Genes: FNED7-bin-9.genome.CDS.1820 or FNED7-bin-9.genome.CDS.1929

5. Pantoate beta alanine ligase AMP forming (rxn01791_c0), EC 6.3.2.1
   ATP + beta-Alanine + Pantoate -> PPi + AMP + 2 H+ + PAN  (cytosol_0)
   Genes: FNED7-bin-9.genome.CDS.1694